Organism: Rattus norvegicus
Category: Metabolic

Description
A triglyceride (TG, triacylglycerol, TAG, or triacylglyceride) is an ester derived from glycerol and three fatty acids. Triglycerides are the main constituents of body fat in humans and other animals, as well as vegetable fat. They are also present in the blood to enable the bidirectional transference of adipose fat and blood glucose from the liver, and are a major component of human skin oils (Wikipedia). De novo biosynthesis of triglycerides is also known as the phosphatidic acid pathway, and it is mainly associated with the liver and adipose tissue. All membrane-localized enzymes are coloured dark green in the image. First, dihydroxyacetone phosphate (or glycerone phosphate) from glycolysis is used by the cytosolic enzyme glycerol-3-phosphate dehydrogenase [NAD(+)] to synthesize sn-glycerol 3-phosphate. Second, the mitochondrial outer membrane enzyme glycerol-3-phosphate acyltransferase esterifies an acyl-group to the sn-1 position of sn-glycerol 3-phosphate to form 1-acyl-sn-glycerol 3-phosphate (lysophosphatidic acid or LPA). The next three steps are localized to the endoplasmic reticulum membrane. The enzyme 1-acyl-sn-glycerol-3-phosphate acyltransferase converts LPA into phosphatidic acid (1,2-diacyl-sn-glycerol 3-phosphate) by esterifying an acyl-group to the sn-2 position of the glycerol backbone. Next, magnesium-dependent phosphatidate phosphatase catalyzes the conversion of phosphatidic acid into diacylglycerol. Last, the enzyme diacylglycerol O-acyltransferase synthesizes triacylglycerol from diacylglycerol and a fatty acyl-CoA.

Reactions
1. NADH + Dihydroxyacetone phosphate + Hydrogen Ion => NAD + Glycerol 3-phosphate; enzyme: Glycerol-3-phosphate dehydrogenase [NAD(+)], cytoplasmic (Gpd1l)
2. Oleoyl-CoA + Glycerol 3-phosphate => Coenzyme A + LPA(18:1(9Z)/0:0); enzyme: Glycerol-3-phosphate acyltransferase 2, mitochondrial (Gpat2)
3. Transport: LPA(18:1(9Z)/0:0) [Mitochondrial Outer Membrane] => LPA(18:1(9Z)/0:0) [Endoplasmic Reticulum Membrane]
4. LPA(18:1(9Z)/0:0) + Erucoyl-CoA => Coenzyme A + PA(18:1(9Z)/22:1(13Z)); enzyme: 1-acylglycerol-3-phosphate O-acyltransferase 1
5. Water + PA(18:1(9Z)/22:1(13Z)) => DG(18:1(9Z)/22:1(13Z)/0:0) + Phosphate; enzyme: Lipin 2
6. DG(18:1(9Z)/22:1(13Z)/0:0) + Erucoyl-CoA => Coenzyme A + TG(18:1(9Z)/22:1(13Z)/22:1(13Z)); enzyme: Diacylglycerol O-acyltransferase (Dgat1)

Linked pathways
Glycolysis via Dihydroxyacetone phosphate

Proteins
Glycerol-3-phosphate dehydrogenase [NAD(+)] (Gpd1l, D3ZAP9); Glycerol-3-phosphate acyltransferase 2, mitochondrial (Gpat2, D3ZI76); 1-acylglycerol-3-phosphate O-acyltransferase 1; Lipin 2; Diacylglycerol O-acyltransferase 1 (Dgat1, Q9ERM3)

Metabolites
Coenzyme A; DG(18:1(9Z)/22:1(13Z)/0:0); Dihydroxyacetone phosphate; Erucoyl-CoA; Glycerol 3-phosphate; Hydrogen Ion; LPA(18:1(9Z)/0:0); NAD; NADH; Oleoyl-CoA; PA(18:1(9Z)/22:1(13Z)); Phosphate; TG(18:1(9Z)/22:1(13Z)/22:1(13Z)); Water

Pathway: De Novo Triacylglycerol Biosynthesis TG(18:1(9Z)/22:1(13Z)/22:1(13Z)) (SMP0090615, PW091635)